1328.24 (emmamglass/PATHGENN): Sphingolipid metabolism
Organism: Streptococcus anginosus
3 reactions and 3 genes.
The model file names no subsystems; reactions are grouped by the subsystem or pathway that their identifiers have in BiGG, VMH, KEGG or MetaCyc, so a group may be only a fragment of its pathway.
Gene identifiers with a prefix, such as vir:X953_15095, appear to be sequence matches in KEGG and can belong to other species.

1. Sulfatide sulfohydrolase (rxn06798_c), EC 3.1.6.1, 3.1.6.8
   Sulfatide + H2O ⇌ Sulfate + Cerebroside + H+  (cytosol)
   Genes: vir:X953_15095

2. R06099 (rxn15402_c), EC 3.2.1.23
   LacCer + H2O ⇌ alpha-D-Galactose + Glucocerebroside  (cytosol)
   Genes: fpal:HYN49_04050

3. Sphinganine Nadp 3 Oxidoreductase (rxn31436_c), EC 1.1.1.102
   Sphinganine + NADP ⇌ 3-Dehydrosphinganine + NADPH + H+  (cytosol)
   Genes: lfs:HFV01_11640